A KEGG organism pathway
Organism: Mycolicibacterium smegmatis INHR1 (Prokaryotes > Bacteria > Actinomycetota > Mycolicibacterium)
Derived from the reference map by orthology, which does not show that the pathway is active here.

[Reactions]
* L-4-Hydroxyphenylglycine + L-Arginine + L-Serine => Nocardicin G. 5 ATP + 3 L-4-Hydroxyphenylglycine + L-Arginine + L-Serine + H2O <=> 5 AMP + 5 Diphosphate + Nocardicin G + L-4-Hydroxyphenylglycyl-L-arginine (R10880). Catalysed by MbtH protein: LI99_00080, LI99_22305.
* L-Aspartate => 4-Phospho-L-aspartate. ATP + L-Aspartate <=> ADP + 4-Phospho-L-aspartate (R00480, EC 2.7.2.4). Catalysed by aspartate kinase: LI99_30945.
* Sulfate => Adenylyl sulfate. ATP + Sulfate <=> Diphosphate + Adenylyl sulfate (R00529, EC 2.7.7.4). Catalysed by bifunctional enzyme CysN/CysC: LI99_24625; sulfate adenylyltransferase subunit 2: LI99_24630.
* Pyruvate + L-Aspartate 4-semialdehyde => (2S,4S)-4-Hydroxy-2,3,4,5-tetrahydrodipicolinate. L-Aspartate 4-semialdehyde + Pyruvate <=> (2S,4S)-4-Hydroxy-2,3,4,5-tetrahydrodipicolinate + H2O (R10147, EC 4.3.3.7). Catalysed by 4-hydroxy-tetrahydrodipicolinate synthase: LI99_04355, LI99_05755, LI99_13360.
* (2S,4S)-4-Hydroxy-2,3,4,5-tetrahydrodipicolinate => 2,3,4,5-Tetrahydrodipicolinate. 2,3,4,5-Tetrahydrodipicolinate + NAD+ + H2O <=> (2S,4S)-4-Hydroxy-2,3,4,5-tetrahydrodipicolinate + NADH + H+ (R04198, EC 1.17.1.8). Catalysed by 4-hydroxy-tetrahydrodipicolinate reductase: LI99_03640, LI99_13260.
* (2S,4S)-4-Hydroxy-2,3,4,5-tetrahydrodipicolinate => 2,3,4,5-Tetrahydrodipicolinate. 2,3,4,5-Tetrahydrodipicolinate + NADP+ + H2O <=> (2S,4S)-4-Hydroxy-2,3,4,5-tetrahydrodipicolinate + NADPH + H+ (R04199, EC 1.17.1.8). Catalysed by 4-hydroxy-tetrahydrodipicolinate reductase: LI99_03640, LI99_13260.

[Other genes on the map]
* LI99_30940: aspartate-semialdehyde dehydrogenase [K00133; EC 1.2.1.11]

This pathway is Monobactam biosynthesis - Mycolicibacterium smegmatis INHR1.
KEGG pathway msn00261
Class: Metabolism > Biosynthesis of other secondary metabolites
